Pathway: Amino sugar and nucleotide sugar metabolism - Alteromonas sp. OM2203
KEGG pathway altz00520
Organism: Alteromonas sp. OM2203 (Prokaryotes > Bacteria > other Gammaproteobacteria > Alteromonas)
The steps and any description are KEGG's general ones. This genome's genes are matched to them by orthology.
Only part of this genome's gene assignments is listed here.
Class: Metabolism > Glycan biosynthesis and metabolism

[UDP-MurNAc biosynthesis, Fru-6P => UDP-MurNAc (module M00995, complete in this genome)]
1) D-Fructose 6-phosphate => D-Glucosamine 6-phosphate. L-Glutamine + D-Fructose 6-phosphate <=> L-Glutamate + D-Glucosamine 6-phosphate (R00768, EC 2.6.1.16). Catalysed by glutamine---fructose-6-phosphate transaminase (isomerizing): glmS (ACM0P2_18885).
2) D-Glucosamine 6-phosphate <=> alpha-D-Glucosamine 1-phosphate. Reaction R02060.
3) alpha-D-Glucosamine 1-phosphate => N-Acetyl-alpha-D-glucosamine 1-phosphate. Acetyl-CoA + alpha-D-Glucosamine 1-phosphate <=> CoA + N-Acetyl-alpha-D-glucosamine 1-phosphate (R05332, EC 2.3.1.157). Catalysed by bifunctional UDP-N-acetylglucosamine pyrophosphorylase / glucosamine-1-phosphate N-acetyltransferase: glmU (ACM0P2_18900).
4) N-Acetyl-alpha-D-glucosamine 1-phosphate => UDP-N-acetyl-alpha-D-glucosamine. UTP + N-Acetyl-alpha-D-glucosamine 1-phosphate <=> Diphosphate + UDP-N-acetyl-alpha-D-glucosamine (R00416, EC 2.7.7.23). Catalysed by bifunctional UDP-N-acetylglucosamine pyrophosphorylase / glucosamine-1-phosphate N-acetyltransferase: glmU.
5) UDP-N-acetyl-alpha-D-glucosamine => UDP-N-acetyl-3-(1-carboxyvinyl)-D-glucosamine. Phosphoenolpyruvate + UDP-N-acetyl-alpha-D-glucosamine <=> UDP-N-acetyl-3-(1-carboxyvinyl)-D-glucosamine + Orthophosphate (R00660, EC 2.5.1.7). Catalysed by UDP-N-acetylglucosamine 1-carboxyvinyltransferase: murA (ACM0P2_03650).
6) UDP-N-acetyl-3-(1-carboxyvinyl)-D-glucosamine => UDP-N-acetylmuramate. Reaction R03191 or R03192.

[UDP-Glc biosynthesis, Glc => UDP-Glc (module M00549, complete in this genome)]
1) alpha-D-Glucose => alpha-D-Glucose 6-phosphate. ATP + alpha-D-Glucose <=> ADP + alpha-D-Glucose 6-phosphate (R01786, EC 2.7.1.2). Catalysed by glucokinase: ACM0P2_12085.
2) alpha-D-Glucose 6-phosphate <=> D-Glucose 1-phosphate. D-Glucose 1-phosphate <=> alpha-D-Glucose 6-phosphate (R00959, EC 5.4.2.2). Catalysed by phosphoglucomutase: pgm (ACM0P2_07730).
3) D-Glucose 1-phosphate <=> UDP-glucose. UTP + D-Glucose 1-phosphate <=> Diphosphate + UDP-glucose (R00289, EC 2.7.7.9). Catalysed by UTP--glucose-1-phosphate uridylyltransferase: galU (ACM0P2_04700).

[Further reactions]
- alpha-D-Galactose => alpha-D-Galactose 1-phosphate. ATP + alpha-D-Galactose <=> ADP + alpha-D-Galactose 1-phosphate (R01092, EC 2.7.1.6). Catalysed by galactokinase: galK (ACM0P2_01110).
- UDP-glucose <=> UDP-alpha-D-galactose (R00291, EC 5.1.3.2). Catalysed by UDP-glucose 4-epimerase: galE (ACM0P2_04645).
- N-Acetyl-D-glucosamine 6-phosphate => D-Glucosamine 6-phosphate. N-Acetyl-D-glucosamine 6-phosphate + H2O <=> D-Glucosamine 6-phosphate + Acetate (R02059, EC 3.5.1.25). Catalysed by N-acetylglucosamine-6-phosphate deacetylase: nagA (ACM0P2_14590).
- N-Acetyl-D-glucosamine => N-Acetyl-D-glucosamine 6-phosphate. Protein N(pi)-phospho-L-histidine + N-Acetyl-D-glucosamine <=> Protein histidine + N-Acetyl-D-glucosamine 6-phosphate (R05199, EC 2.7.1.193). Catalysed by sugar PTS system EIIA component: ACM0P2_07790.
- N-Acetylmuramic acid 6-phosphate <=> N-Acetyl-D-glucosamine 6-phosphate. (R)-Lactate + N-Acetyl-D-glucosamine 6-phosphate <=> N-Acetylmuramic acid 6-phosphate + H2O (R08555, EC 4.2.1.126). Catalysed by N-acetylmuramic acid 6-phosphate etherase: murQ (ACM0P2_02340).
- N-Acetylmuramate => N-Acetylmuramic acid 6-phosphate. N-Acetylmuramate + Protein N(pi)-phospho-L-histidine <=> N-Acetylmuramic acid 6-phosphate + Protein histidine (R08559, EC 2.7.1.192). Catalysed by sugar PTS system EIIA component: ACM0P2_07790.
- alpha-D-Glucose 6-phosphate <=> beta-D-Fructose 6-phosphate (R02740, EC 5.3.1.9). Catalysed by glucose-6-phosphate isomerase: pgi (ACM0P2_15125).
- alpha-D-Glucose 6-phosphate <=> D-Fructose 6-phosphate (R13199, EC 5.3.1.9). Catalysed by glucose-6-phosphate isomerase: pgi.
- D-Glucose 1-phosphate <=> ADP-glucose. ATP + D-Glucose 1-phosphate <=> Diphosphate + ADP-glucose (R00948, EC 2.7.7.27). Catalysed by glucose-1-phosphate adenylyltransferase: glgC (ACM0P2_08325).
- D-Glucose 1-phosphate <=> CDP-glucose. CTP + D-Glucose 1-phosphate <=> Diphosphate + CDP-glucose (R00956, EC 2.7.7.33). Catalysed by glucose-1-phosphate cytidylyltransferase: rfbF (ACM0P2_05130).
- D-Glucose => alpha-D-Glucose 6-phosphate. Protein N(pi)-phospho-L-histidine + D-Glucose <=> Protein histidine + alpha-D-Glucose 6-phosphate (R02738, EC 2.7.1.199). Catalysed by sugar PTS system EIIA component: ACM0P2_07790.

[Modules complete in this genome]
- UDP-Glc biosynthesis, Glc => UDP-Glc (M00549)
- UDP-Gal biosynthesis, Gal => UDP-Gal (M00554)
- UDP-GlcNAc biosynthesis, prokaryotes, Fru-6P => UDP-GlcNAc (M00909)
- UDP-MurNAc biosynthesis, Fru-6P => UDP-MurNAc (M00995)
